# Secondary Metabolites: Valine and L-Leucine Biosynthesis from Pyruvate (SMP0467662)

Organism: Achromobacter xylosoxidans NBRC 15126 = ATCC 27061
Category: Metabolite Pathway / Metabolic
Propagated by homology from SMP0000994

## Summary
The biosynthesis of Valine and L-leucine from pyruvic acid starts with pyruvic acid interacting with a hydrogen ion through a acetolactate synthase / acetohydroxybutanoate synthase resulting in a release of a carbon dioxide, a (S)-2-acetolactate. The latter compound then interacts with a hydrogen ion through a NADPH-driven acetohydroxy acid isomeroreductase resulting in the release of a NADP, a (R) 2,3-dihydroxy-3-methylvalerate. The latter compound is then dehydrated by a dihydroxy acid dehydratase resulting in the release of a water molecule an 3-methyl-2-oxovaleric acid. The 3-methyl-2-oxovaleric acid can produce an L-valine by interacting with a L-glutamic acid through a Valine Transaminase resulting in the release of a Oxoglutaric acid and a L-valine. The 3-methyl-2-oxovaleric acid then interacts with an acetyl-CoA and a water molecule through a 2-isopropylmalate synthase resulting in the release of a hydrogen ion, a Coenzyme A and a 2-Isopropylmalic acid. The isopropylimalic acid is then hydrated by interacting with a isopropylmalate isomerase resulting in a 3-isopropylmalate. This compound then interacts with an NAD driven 3-isopropylmalate dehydrogenase resulting in a NADH, a hydrogen ion and a 2-isopropyl-3-oxosuccinate. The latter compound then interacts with hydrogen ion spontaneously resulting in a carbon dioxide and a ketoleucine. The ketoleucine then interacts with a L-glutamic acid through a branched-chain amino-acid aminotransferase resulting in the oxoglutaric acid and L-leucine.